Model Exported from COBRA Toolbox (hongzhonglu/yeast_GEM_multi_omics_analysis): Nitrogen metabolism
Organism: Saccharomyces cerevisiae S288C
4 reactions and 1 gene.

1. bicarbonate formation
   CO2 + H2O ⇌ bicarbonate + H+  (cytoplasm)

2. bicarbonate formation
   CO2 + H2O ⇌ bicarbonate + H+  (cytoplasm)

3. bicarbonate formation
   CO2 + H2O ⇌ bicarbonate + H+  (cytoplasm)
   Genes: NCE103

4. bicarbonate formation
   CO2 + H2O ⇌ bicarbonate + H+  (cytoplasm)